Reactions with no subsystem in an organism or community that the file does not name (part 1 of 2)
Subsystem of MGYG000316747.gff (ParkinsonLab/ChickenGIT_modeling), a genome-scale metabolic model of an organism or community that the file does not name. It holds 303 reactions and 34 genes.

1. ATP phosphohydrolase (polar-amino-acid-importing) (rxn05146_c0), EC 3.6.3.21
   H2O [cytosol] + ATP [cytosol] + L-Glutamate [extracellular space] => H+ [cytosol] + ADP [cytosol] + Phosphate [cytosol] + L-Glutamate [cytosol]
   Genes: MGYG000316747_15_26855_25965

2. Bacterial Gram-positive biomass reaction (bio1)
   36.5027 H2O + 0.0051655 TPP + 41.3099 ATP + 0.0051655 NADP + 0.302882 L-Glutamate + 0.302882 L-Glutamine + 0.0051655 NAD + 0.131708 L-Methionine + 0.0051655 S-Adenosyl-L-methionine + 0.0051655 CoA + 0.25153 L-Serine + 0.172124 L-Aspartate + 0.310489 L-Alanine + 0.475006 Glycine + 0.065235 GTP + 0.37563 L-Lysine + 0.172124 L-Asparagine + 0.224427 L-Arginine + 0.0434227 UTP + 0.0401912 CTP + 0.063239 L-Tryptophan + 0.204457 L-Phenylalanine + 0.128855 L-Tyrosine + 0.0660919 L-Cysteine + 0.0051655 Tetrahydrofolate + 0.0051655 10-Formyltetrahydrofolate + 0.216819 L-Threonine + 0.403208 L-Leucine + 0.0142772 dATP + 0.0051655 Putrescine + 0.0950963 L-Histidine + 0.357086 L-Valine + 0.0277901 dGTP + 0.0051655 Spermidine + 0.313818 L-Isoleucine + 0.0142772 TTP + 0.0051655 Heme + 0.00729445 Mn2+ + 0.00729445 Zn2+ + 0.00729445 Sulfate + 0.186864 L-Proline + 0.00729445 Co2+ + 0.00729445 fe3 + 0.00729445 Ca2+ + 0.00729445 Cu2+ + 0.00729445 Fe2+ + 0.00729445 K+ + 0.0051655 ACP + 0.00729445 Mg + 0.0277901 dCTP + 0.00729445 Cl- + 0.0051655 GSH + 0.0051655 FAD + 0.0051655 5-Methyltetrahydrofolate + 0.0051655 Pyridoxal phosphate + 0.0051655 Riboflavin + 0.0051655 Calomide + 0.0051655 Siroheme + 0.00868943 Phosphatidylglycerol dioctadecanoyl + 0.00868943 Stearoylcardiolipin (B. subtilis) + 0.00868943 Diisoheptadecanoylphosphatidylglycerol + 0.00868943 Isoheptadecanoylcardiolipin (B. subtilis) + 0.00868943 Dianteisoheptadecanoylphosphatidylglycerol + 0.00868943 Anteisoheptadecanoylcardiolipin (B. subtilis) + 0.00868943 phosphatidylethanolamine dioctadecanoyl + 0.00868943 Dianteisoheptadecanoylphosphatidylethanolamine + 0.00868943 Diisoheptadecanoylphosphatidylethanolamine + 0.00189232 Bactoprenyl diphosphate + 0.00189232 tcam + 0.00189232 Peptidoglycan polymer (n subunits) + 0.00189232 glycerol teichoic acid (n=45), linked, unsubstituted + 0.00189232 glycerol teichoic acid (n=45), linked, D-ala substituted + 0.00189232 glycerol teichoic acid (n=45), linked, glucose substituted + 0.00189232 Stearoyllipoteichoic acid (n=24), linked, unsubstituted + 0.00189232 Isoheptadecanoyllipoteichoic acid (n=24), linked, unsubstituted + 0.00189232 Anteisoheptadecanoyllipoteichoic acid (n=24), linked, unsubstituted + 0.00189232 Stearoyllipoteichoic acid (n=24), linked, glucose substituted + 0.00189232 Isoheptadecanoyllipoteichoic acid (n=24), linked, glucose substituted + 0.00189232 Anteisoheptadecanoyllipoteichoic acid (n=24), linked, glucose substituted + 0.00189232 Stearoyllipoteichoic acid (n=24), linked, N-acetyl-D-glucosamine + 0.00189232 Isoheptadecanoyllipoteichoic acid (n=24), linked, N-acetyl-D-glucosamine + 0.00189232 Anteisoheptadecanoyllipoteichoic acid (n=24), linked, N-acetyl-D-glucosamine + 0.00189232 Stearoyllipoteichoic acid (n=24), linked, D-alanine substituted + 0.00189232 Isoheptadecanoyllipoteichoic acid (n=24), linked, D-alanine substituted + 0.00189232 Anteisoheptadecanoyllipoteichoic acid (n=24), linked, D-alanine substituted => 41.257 H+ + 41.257 ADP + 41.2497 Phosphate + 0.285899 PPi + 0.0051655 apo-ACP + 0.0051655 Dimethylbenzimidazole + 0.0051655 Cobinamide + 0.00756929 Peptidoglycan polymer (n-1 subunits) + Biomass  (cytosol)

3. Nicotinate-nucleotide:dimethylbenzimidazole phospho-D-ribosyltransferase (rxn02897_c0), EC 2.4.2.21
   Nicotinate ribonucleotide + Dimethylbenzimidazole <=> H+ + Niacin + alpha-Ribazole 5'-phosphate  (cytosol)

4. alpha-ribazole 5-phosphate phosphatase (rxn03150_c0), EC 3.1.3.73
   H2O + alpha-Ribazole 5'-phosphate => Phosphate + alpha-Ribazole  (cytosol)

5. Adenosylcobalamin 5'-phosphate synthase (rxn03538_c0), EC 2.7.8.26
   alpha-Ribazole + Adenosylcobinamide-GDP <=> H+ + GMP + Calomide  (cytosol)

6. ATP:GMP phosphotransferase (rxn00239_c0), EC 2.7.4.8
   H+ + ATP + GMP <=> ADP + GDP  (cytosol)

7. Guanosine 5'-monophosphate phosphohydrolase (rxn00913_c0), EC 3.1.3.5
   H2O + GMP => Phosphate + Guanosine  (cytosol)

8. Guanosine ion-coupled transport (rxn05204_c0)
   H+ [extracellular space] + Guanosine [extracellular space] <=> H+ [cytosol] + Guanosine [cytosol]
   Genes: MGYG000316747_29_21434_19851

9. transport of guanosine [extraorganism-cytosol](secondary symport) (rxn12427_c0)
   H+ [extracellular space] + Guanosine [periplasm] <=> H+ [cytosol] + Guanosine [cytosol]
   Genes: MGYG000316747_29_21434_19851

10. ATP:cobinamide Cobeta-adenosyltransferase (rxn05029_c0), EC 2.5.1.17
   ATP + Cobinamide <=> Triphosphate + Adenosyl cobinamide  (cytosol)

11. Adenosyl cobinamide kinase (rxn03536_c0), EC 2.7.1.156
   ATP + Adenosyl cobinamide => H+ + ADP + Adenosyl cobinamide phosphate  (cytosol)

12. Adenosyl cobinamide phosphate guanyltransferase (rxn03537_c0), EC 2.7.7.62
   GTP + Adenosyl cobinamide phosphate <=> PPi + Adenosylcobinamide-GDP  (cytosol)

13. CoA:apo-[acyl-carrier-protein] pantetheinephosphotransferase (rxn06023_c0), EC 2.7.8.7
   CoA + apo-ACP <=> H+ + ACP + Adenosine 3-5-bisphosphate  (cytosol)

14. Adenosine 3',5'-bisphosphate 3'-phosphohydrolase (rxn00137_c0), EC 3.1.3.7
   H2O + Adenosine 3-5-bisphosphate => Phosphate + AMP  (cytosol)

15. Teichoic acid (unsubstituted) export (rxn10194_c0), EC 7.5.2.4, 3.6.3.40
   Peptidoglycan polymer (n-1 subunits) + Prenol-45n teichoic acid <=> H+ + glycerol teichoic acid (n=45), linked, unsubstituted + Undecaprenylphosphate  (cytosol)

16. UDP-N-acetylmuramoyl-L-alanyl-gamma-D-glutamyl-meso-2,6-diaminopimeloyl-D-alanyl-D-alanine:undecaprenyl-phosphate phospho-N-acetylmuramoyl-pentapeptide-transferase (rxn03904_c0), EC 2.7.8.13
   UDP-N-acetylmuramoyl-L-alanyl-D-glutamyl-6-carboxy-L-lysyl-D-alanyl- D-alanine + Undecaprenylphosphate <=> UMP + Undecaprenyl-diphospho-N-acetylmuramoyl-L-alanyl-D-glutamyl-meso-2-6-diaminopimeloyl-D-alanyl-D-alanine  (cytosol)

17. UDP-N-acetyl-D-glucosamine:undecaprenyl-phosphate N-acetyl-D-glucosamine phosphotransferase (rxn08040_c0), EC 2.7.8.33
   UDP-N-acetylglucosamine + Undecaprenylphosphate <=> UMP + Undecaprenyl diphospho N-acetyl-glucosamine  (cytosol)

18. TECA4S (rxn10197_c0)
   H2O + 30 UDP-glucose + 30 UDP-N-acetyl-D-galactosamine <=> 30 H+ + 30 UMP + 30 UDP + tcam  (cytosol)

19. Uridine 5'-monophosphate phosphohydrolase (rxn00708_c0), EC 3.1.3.5
   H2O + UMP => Phosphate + Uridine  (cytosol)

20. UDP-N-acetyl-D-mannosamine:N-acetyl-beta-D-glucosaminyldiphosphoundecaprenol beta-1,4-N-acetylmannosaminyltransferase (rxn03852_c0), EC 2.4.1.187
   UDP-N-acetyl-D-mannosamine + Undecaprenyl diphospho N-acetyl-glucosamine <=> UDP + N-Acetyl-beta-D-mannosaminyl-1,4-N-acetyl-D- glucosaminyldiphosphoundecaprenol  (cytosol)

21. CDP-glycerol:poly(glycerophosphate) glycerophosphotransferase (rxn10192_c0), EC 2.7.8.12
   45 CDPglycerol + N-Acetyl-beta-D-mannosaminyl-1,4-N-acetyl-D- glucosaminyldiphosphoundecaprenol <=> 45 H+ + 45 CMP + Prenol-45n teichoic acid  (cytosol)

22. D-alanine-poly(phosphoribitol) ligase (rxn10191_c0), EC 6.1.1.13
   45 ATP + 45 D-Alanine + Prenol-45n teichoic acid => 90 H+ + 45 AMP + 45 PPi + Prenol-45n teichoic acid-alanine substituted  (cytosol)

23. Teichoic acid (D-alanine substituted) export (rxn10196_c0), EC 7.5.2.4, 3.6.3.40
   Peptidoglycan polymer (n-1 subunits) + Prenol-45n teichoic acid-alanine substituted <=> H+ + glycerol teichoic acid (n=45), linked, D-ala substituted + Undecaprenylphosphate  (cytosol)

24. Teichoic acid (glucose substituted) export (rxn10195_c0), EC 7.5.2.4, 3.6.3.40
   Peptidoglycan polymer (n-1 subunits) + Prenol-45n teichoic acid-glucose substituted <=> H+ + glycerol teichoic acid (n=45), linked, glucose substituted + Undecaprenylphosphate  (cytosol)

25. Poly(glycerol-phosphate) alpha-glucosyltransferase (rxn10193_c0), EC 2.4.1.52
   45 UDP-glucose + Prenol-45n teichoic acid <=> 45 UDP + Prenol-45n teichoic acid-glucose substituted  (cytosol)

26. Peptidoglycan subunit synthesis (rxn10199_c0)
   Undecaprenyl-diphospho-N-acetylmuramoyl--N-acetylglucosamine-L-ala-D-glu-meso-2-6-diaminopimeloyl-D-ala-D-ala + Peptidoglycan polymer (n-1 subunits) <=> Bactoprenyl diphosphate + Peptidoglycan polymer (n subunits)  (cytosol)

27. Undecaprenyl-diphosphate phosphohydrolase (rxn03901_c0), EC 3.6.1.27
   H2O + Bactoprenyl diphosphate => 2 H+ + Phosphate + Undecaprenylphosphate  (cytosol)

28. L-Alanine:2-oxoglutarate aminotransferase (rxn00191_c0), EC 2.6.1.2
   2-Oxoglutarate + L-Alanine <=> Pyruvate + L-Glutamate  (cytosol)

29. glutamate racemase (rxn00193_c0), EC 5.1.1.3
   L-Glutamate <=> D-Glutamate  (cytosol)

30. L-Ornithine:2-oxo-acid aminotransferase (rxn00467_c0), EC 2.6.1.13
   2-Oxoglutarate + Ornithine <=> L-Glutamate + L-Glutamate5-semialdehyde  (cytosol)

31. L-Glutamate:L-cysteine gamma-ligase (ADP-forming) (rxn00646_c0), EC 6.3.2.2
   ATP + L-Glutamate + L-Cysteine => H+ + ADP + Phosphate + gamma-Glutamylcysteine  (cytosol)

32. gamma-L-Glutamyl-L-cysteine:glycine ligase (ADP-forming) (rxn00351_c0), EC 6.3.2.3
   ATP + Glycine + gamma-Glutamylcysteine => H+ + ADP + Phosphate + GSH  (cytosol)

33. 7,8-dihydropteroate:L-glutamate ligase (ADP-forming) (rxn01603_c0), EC 6.3.2.12
   ATP + L-Glutamate + Dihydropteroate => H+ + ADP + Phosphate + Dihydrofolate  (cytosol)

34. 5,6,7,8-Tetrahydrofolate:NAD+ oxidoreductase (rxn00684_c0), EC 1.5.1.3, 1.5.1.4
   NAD + Tetrahydrofolate <=> H+ + NADH + Dihydrofolate  (cytosol)

35. beta-alanine:2-oxoglutarate aminotransferase (rxn00657_c0), EC 2.6.1.19
   2-Oxoglutarate + beta-Alanine <=> L-Glutamate + 3-Oxopropanoate  (cytosol)

36. 2-Deoxy-5-keto-D-gluconic acid 6-phosphate Dihydroxyacetone phosphate-lyase (rxn01176_c0), EC 4.1.2.29
   DKHP <=> Glycerone-phosphate + 3-Oxopropanoate  (cytosol)

37. 5-deoxyribulose-1-phosphate aldolase (rxn39252_c0), EC 4.1.2.62
   5-deoxy-D-ribulose-1-phosphate-c0 <=> Acetaldehyde + Glycerone-phosphate  (cytosol)

38. acetaldehyde transport via diffusion (extracellular to periplasm) (rxn08032_c0)
   Acetaldehyde [cytosol] <=> Acetaldehyde [extracellular space]

39. D-Glucose-ABC transport (rxn05147_c0), EC 7.5.2.-
   H2O [cytosol] + ATP [cytosol] + D-Glucose [extracellular space] => H+ [cytosol] + D-Glucose [cytosol] + ADP [cytosol] + Phosphate [cytosol]
   Genes: MGYG000316747_29_21425_19848 or MGYG000316747_38_1328_186 or MGYG000316747_5_9832_10938

40. ATP:D-glucose 6-phosphotransferase (rxn00216_c0), EC 2.7.1.1, 2.7.1.2
   D-Glucose + ATP => H+ + ADP + D-glucose-6-phosphate  (cytosol)

41. myo-Inositol Synthesis (rxn33927_c0), EC 3.1.3.25
   H2O + D-glucose-6-phosphate => Phosphate + L-Inositol  (cytosol)

42. Myo-inositol transporter 1 (rxn05593_c0)
   H+ [extracellular space] + L-Inositol [extracellular space] <=> H+ [cytosol] + L-Inositol [cytosol]
   Genes: MGYG000316747_38_1328_186

43. Na+/myo-inositol symporter (periplasm) (rxn08752_c0)
   L-Inositol [extracellular space] + Na+ [extracellular space] <=> L-Inositol [cytosol] + Na+ [cytosol]
   Genes: MGYG000316747_38_1328_186

44. ATP phosphohydrolase (polar-amino-acid-importing) (rxn05151_c0), EC 3.6.3.21
   H2O [cytosol] + ATP [cytosol] + L-Lysine [extracellular space] => H+ [cytosol] + ADP [cytosol] + Phosphate [cytosol] + L-Lysine [cytosol]
   Genes: MGYG000316747_15_26855_25965

45. ATP phosphohydrolase (polar-amino-acid-importing) (rxn05152_c0), EC 3.6.3.21
   H2O [cytosol] + ATP [cytosol] + L-Aspartate [extracellular space] => H+ [cytosol] + ADP [cytosol] + Phosphate [cytosol] + L-Aspartate [cytosol]
   Genes: MGYG000316747_15_26855_25965

46. sulfate-transporting ATPase (rxn05153_c0), EC 3.6.3.25
   H2O [cytosol] + ATP [cytosol] + Sulfate [extracellular space] => H+ [cytosol] + ADP [cytosol] + Phosphate [cytosol] + Sulfate [cytosol]

47. ATP phosphohydrolase (polar-amino-acid-importing) (rxn05154_c0), EC 3.6.3.21, 3.A.1.3.-
   H2O [cytosol] + ATP [cytosol] + L-Arginine [extracellular space] => H+ [cytosol] + ADP [cytosol] + Phosphate [cytosol] + L-Arginine [cytosol]
   Genes: MGYG000316747_15_26855_25965

48. ATP phosphohydrolase (polar-amino-acid-importing) (rxn05155_c0), EC 3.6.3.21, 7.4.2.1
   H2O [cytosol] + ATP [cytosol] + L-Glutamine [extracellular space] => H+ [cytosol] + ADP [cytosol] + Phosphate [cytosol] + L-Glutamine [cytosol]
   Genes: MGYG000316747_15_26855_25965

49. 5'-Phosphoribosylformylglycinamide:L-glutamine amido-ligase (ADP-forming) (rxn03084_c0), EC 6.3.5.3
   H2O + ATP + L-Glutamine + N-Formyl-GAR => H+ + ADP + Phosphate + L-Glutamate + 5'-Phosphoribosylformylglycinamidine  (cytosol)

50. Pyridoxal 5-phosphate synthase (rxn05144_c0), EC 4.3.3.6
   L-Glutamine + Glyceraldehyde3-phosphate + D-Ribulose5-phosphate => H+ + 3 H2O + Phosphate + L-Glutamate + Pyridoxal phosphate  (cytosol)

51. para-aminobenzoate synthetase component II (rxn11258_c0)
   L-Glutamine + Chorismate => Pyruvate + H+ + L-Glutamate + ABEE  (cytosol)

52. Dihydropteroate synthase (rxn12955_c0)
   ABEE + 2-amino-6-(hydroxymethyl)-7,8-dihydropteridin-4-ol <=> H2O + Dihydropteroate  (cytosol)

53. ornithine transport via ABC system (rxn05156_c0), EC 3.6.3.21
   H2O [cytosol] + ATP [cytosol] + Ornithine [extracellular space] => H+ [cytosol] + ADP [cytosol] + Phosphate [cytosol] + Ornithine [cytosol]
   Genes: MGYG000316747_15_26855_25965

54. choline transport via ABC system (rxn05159_c0)
   H2O [cytosol] + ATP [cytosol] + Choline [extracellular space] => H+ [cytosol] + ADP [cytosol] + Phosphate [cytosol] + Choline [cytosol]
   Genes: MGYG000316747_38_1328_177

55. D-galactose transport via ABC system (rxn05162_c0)
   H2O [cytosol] + ATP [cytosol] + Galactose [extracellular space] => H+ [cytosol] + ADP [cytosol] + Phosphate [cytosol] + Galactose [cytosol]
   Genes: MGYG000316747_29_21425_19848 or MGYG000316747_38_1331_177

56. putrescine transport via ABC system (rxn05163_c0), EC 3.6.3.31
   H2O [cytosol] + ATP [cytosol] + Putrescine [extracellular space] => H+ [cytosol] + ADP [cytosol] + Phosphate [cytosol] + Putrescine [cytosol]
   Genes: MGYG000316747_2_45390_44275

57. carboxyspermidine:NADP+ oxidoreductase (rxn15947_c0), EC 1.5.1.-, 1.5.1.43
   H+ + NADPH + Putrescine + L-Aspartate4-semialdehyde <=> H2O + NADP + (2S)-2-amino-5-[(3-aminopropyl)amino]pentanoate  (cytosol)

58. carboxyspermidine carboxy-lyase (spermidine-forming) (rxn15949_c0), EC 4.1.1.-, 4.1.1.96
   H+ + (2S)-2-amino-5-[(3-aminopropyl)amino]pentanoate => CO2 + Spermidine  (cytosol)

59. ATP phosphohydrolase (polar-amino-acid-importing) (rxn05164_c0), EC 3.6.3.21
   H2O [cytosol] + ATP [cytosol] + L-Histidine [extracellular space] => H+ [cytosol] + ADP [cytosol] + Phosphate [cytosol] + L-Histidine [cytosol]
   Genes: MGYG000316747_15_26855_25965

60. nonpolar-amino-acid-transporting ATPase (rxn05165_c0), EC 3.6.3.22
   H2O [cytosol] + ATP [cytosol] + L-Proline [extracellular space] => H+ [cytosol] + ADP [cytosol] + Phosphate [cytosol] + L-Proline [cytosol]
   Genes: MGYG000316747_15_26855_25965

61. Proline dehydrogenase (rxn13895_c0)
   H+ + H2O + L-Proline + FAD => L-Glutamate5-semialdehyde + FADH2  (cytosol)

62. D-xylose transport via ABC system (rxn05167_c0)
   H2O [cytosol] + ATP [cytosol] + Xylose [extracellular space] => H+ [cytosol] + ADP [cytosol] + Phosphate [cytosol] + Xylose [cytosol]
   Genes: MGYG000316747_29_21434_19851 or MGYG000316747_38_1331_177

63. nonpolar-amino-acid-transporting ATPase (rxn05168_c0), EC 3.6.3.22
   H2O [cytosol] + ATP [cytosol] + L-Valine [extracellular space] => H+ [cytosol] + ADP [cytosol] + Phosphate [cytosol] + L-Valine [cytosol]
   Genes: MGYG000316747_15_26855_25965

64. ATP phosphohydrolase (polar-amino-acid-importing) (rxn05169_c0), EC 3.6.3.21
   H2O [cytosol] + ATP [cytosol] + L-Threonine [extracellular space] => H+ [cytosol] + ADP [cytosol] + Phosphate [cytosol] + L-Threonine [cytosol]
   Genes: MGYG000316747_15_26855_25965

65. L-arabinose transport via ABC system (rxn05173_c0)
   H2O [cytosol] + ATP [cytosol] + L-Arabinose [extracellular space] => H+ [cytosol] + ADP [cytosol] + Phosphate [cytosol] + L-Arabinose [cytosol]
   Genes: MGYG000316747_29_21434_19851 or MGYG000316747_38_1328_186

66. spermidine transport via ABC system (rxn05175_c0), EC 3.6.3.31
   H2O [cytosol] + ATP [cytosol] + Spermidine [extracellular space] => H+ [cytosol] + ADP [cytosol] + Phosphate [cytosol] + Spermidine [cytosol]
   Genes: MGYG000316747_2_45390_44275

67. thiosulfate transport via ABC system (rxn05176_c0), EC 3.6.3.25, 7.3.2.d
   H2O [cytosol] + ATP [cytosol] + H2S2O3 [extracellular space] => H+ [cytosol] + ADP [cytosol] + Phosphate [cytosol] + H2S2O3 [cytosol]

68. thiamine transport via ABC system (rxn05177_c0), EC 7.6.2.p
   H2O [cytosol] + ATP [cytosol] + Thiamin [extracellular space] => H+ [cytosol] + ADP [cytosol] + Phosphate [cytosol] + Thiamin [cytosol]

69. ATP:thiamine diphosphotransferase (rxn00440_c0), EC 2.7.6.2
   ATP + Thiamin => H+ + TPP + AMP  (cytosol)

70. Transport of cytidine, extracellular (rxn05198_c0)
   H+ [extracellular space] + Cytidine [extracellular space] <=> H+ [cytosol] + Cytidine [cytosol]
   Genes: MGYG000316747_29_21434_19851

71. cytidine transport in via sodium symport (rxn10857_c0)
   Cytidine [extracellular space] + Na+ [extracellular space] <=> Cytidine [cytosol] + Na+ [cytosol]
   Genes: MGYG000316747_29_21434_19851

72. Biotin ABC transporter (rxn05223_c0)
   H2O [cytosol] + ATP [cytosol] + BIOT [extracellular space] => H+ [cytosol] + ADP [cytosol] + Phosphate [cytosol] + BIOT [cytosol]
   Genes: MGYG000316747_8_53595_54359

73. Pantothenate reversible transport via proton symport (rxn05308_c0)
   H+ [extracellular space] + PAN [extracellular space] <=> H+ [cytosol] + PAN [cytosol]
   Genes: MGYG000316747_8_53601_54371

74. Pantothenate sodium symporter (periplasm) (rxn09165_c0)
   PAN [extracellular space] + Na+ [extracellular space] <=> PAN [cytosol] + Na+ [cytosol]
   Genes: MGYG000316747_8_53601_54371

75. INSt2r (rxn05316_c0)
   H+ [extracellular space] + Inosine [extracellular space] <=> H+ [cytosol] + Inosine [cytosol]
   Genes: MGYG000316747_29_21434_19851

76. transport of inosine [extraorganism-cytosol](secondary symport) (rxn12445_c0)
   H+ [extracellular space] + Inosine [periplasm] <=> H+ [cytosol] + Inosine [cytosol]
   Genes: MGYG000316747_29_21434_19851

77. ADNt2r (rxn05318_c0)
   H+ [extracellular space] + Adenosine [extracellular space] <=> H+ [cytosol] + Adenosine [cytosol]
   Genes: MGYG000316747_29_21434_19851

78. transport of adenosine [extraorganism-cytosol](secondary symport) (rxn12381_c0)
   H+ [extracellular space] + Adenosine [periplasm] <=> H+ [cytosol] + Adenosine [cytosol]
   Genes: MGYG000316747_29_21434_19851

79. S-Adenosyl-L-homocysteine hydrolase (rxn00141_c0), EC 3.3.1.1
   H2O + S-Adenosyl-homocysteine <=> Homocysteine + Adenosine  (cytosol)

80. 5-Methyltetrahydrofolate:L-homocysteine S-methyltransferase (rxn00693_c0), EC 2.1.1.13
   Homocysteine + 5-Methyltetrahydrofolate => L-Methionine + Tetrahydrofolate  (cytosol)

81. 10-Formyltetrahydrofolate:5'-phosphoribosylglycinamide formyltransferase (rxn03004_c0), EC 2.1.2.2
   10-Formyltetrahydrofolate + GAR <=> H+ + Tetrahydrofolate + N-Formyl-GAR  (cytosol)

82. iron (II) transport via ABC system (rxn05555_c0)
   H2O [cytosol] + ATP [cytosol] + Fe2+ [extracellular space] => H+ [cytosol] + ADP [cytosol] + Phosphate [cytosol] + Fe2+ [cytosol]
   Genes: MGYG000316747_1_26720_28915 or MGYG000316747_26_22134_23609 or MGYG000316747_2_45429_44467 or MGYG000316747_4_96479_97753 or MGYG000316747_7_2577_1177

83. protoheme ferro-lyase (protoporphyrin-forming) (rxn00224_c0), EC 4.99.1.1
   Fe2+ + Protoporphyrin <=> 2 H+ + Heme  (cytosol)

84. heme-transporting ATPase (rxn09115_c0), EC 3.6.3.41
   H2O [cytosol] + ATP [cytosol] + Heme [cytosol] => H+ [cytosol] + ADP [cytosol] + Phosphate [cytosol] + Heme [extracellular space]
   Genes: MGYG000316747_7_2577_1177

85. Heme transport via ABC system (rxn05148_c0)
   H2O [cytosol] + ATP [cytosol] + Heme [extracellular space] => H+ [cytosol] + ADP [cytosol] + Phosphate [cytosol] + Heme [cytosol]
   Genes: MGYG000316747_7_2577_1177

86. sirohydrochlorin ferrochelatase (rxn12221_c0)
   Fe2+ + Sirohydrochlorin <=> 2 H+ + Siroheme  (cytosol)

87. potassium irreversible transport via proton symporter (rxn05595_c0), EC 2.A.37.-.-
   H+ [cytosol] + K+ [extracellular space] <=> H+ [extracellular space] + K+ [cytosol]

88. Na(+)-transporting ATPase (rxn05622_c0), EC 3.6.3.7, 7.2.2.1, 7.2.2.3
   H2O [cytosol] + ATP [cytosol] + Na+ [cytosol] => H+ [cytosol] + ADP [cytosol] + Phosphate [cytosol] + Na+ [extracellular space]
   Genes: MGYG000316747_2_45390_44275 or MGYG000316747_5_67861_69396 or MGYG000316747_5_70307_71689 or MGYG000316747_7_22470_19843 or MGYG000316747_8_42850_44586

89. L-rhamnose transport via proton symport (rxn05646_c0)
   H+ [extracellular space] + L-Rhamnose [extracellular space] <=> H+ [cytosol] + L-Rhamnose [cytosol]
   Genes: MGYG000316747_16_10084_9098

90. Xanthosine transport via proton symport (rxn05680_c0)
   H+ [extracellular space] + Xanthosine [extracellular space] <=> H+ [cytosol] + Xanthosine [cytosol]
   Genes: MGYG000316747_29_21434_19851

91. L-fucose transport via proton symport (rxn05691_c0)
   H+ [extracellular space] + L-Fucose [extracellular space] <=> H+ [cytosol] + L-Fucose [cytosol]
   Genes: MGYG000316747_38_1328_186

92. L-alanine transport via ABC system (periplasm) (rxn08097_c0), EC 3.6.3.22
   H2O [cytosol] + ATP [cytosol] + L-Alanine [extracellular space] => H+ [cytosol] + ADP [cytosol] + Phosphate [cytosol] + L-Alanine [cytosol]
   Genes: MGYG000316747_15_26855_25965 or MGYG000316747_16_10084_9098 or MGYG000316747_16_8964_7993

93. alanine racemase (rxn00283_c0), EC 5.1.1.10, 5.1.1.1
   L-Alanine <=> D-Alanine  (cytosol)

94. stearoyl-lipoteichoic acid synthesis (n=24), unlinked, D-alanine substituted (rxn10318_c0)
   24 ATP + 24 D-Alanine + Stearoyllipoteichoic acid (n=24), linked, unsubstituted => 48 H+ + 24 AMP + 24 PPi + Stearoyllipoteichoic acid (n=24), linked, D-alanine substituted  (cytosol)

95. isoheptadecanoyl-lipoteichoic acid synthesis (n=24), unlinked, D-alanine substituted (rxn10319_c0)
   24 ATP + 24 D-Alanine + Isoheptadecanoyllipoteichoic acid (n=24), linked, unsubstituted => 48 H+ + 24 AMP + 24 PPi + Isoheptadecanoyllipoteichoic acid (n=24), linked, D-alanine substituted  (cytosol)

96. anteisoheptadecanoyl-lipoteichoic acid synthesis (n=24), unlinked, D-alanine substituted (rxn10320_c0)
   24 ATP + 24 D-Alanine + Anteisoheptadecanoyllipoteichoic acid (n=24), linked, unsubstituted => 48 H+ + 24 AMP + 24 PPi + Anteisoheptadecanoyllipoteichoic acid (n=24), linked, D-alanine substituted  (cytosol)

97. D-Amino acid dehydrogenase (rxn08291_c0), EC 1.4.99.6
   H+ + H2O + D-Alanine + FAD => Pyruvate + NH3 + FADH2  (cytosol)

98. L-amino acid ligase (Ala-Ala) (rxn09934_c0)
   ATP + 2 L-Alanine => H+ + ADP + Phosphate + Ala-Ala  (cytosol)

99. UDP-N-acetylmuramoyl-L-alanyl-D-glutamyl-meso-2,6-diaminoheptanedioate:D-alanyl-D-alanine ligase(ADP-forming) (rxn03164_c0), EC 6.3.2.10
   ATP + UDP-N-acetylmuramoyl-L-alanyl-D-gamma-glutamyl-meso-2-6-diaminopimelate + Ala-Ala => H+ + ADP + Phosphate + UDP-N-acetylmuramoyl-L-alanyl-D-glutamyl-6-carboxy-L-lysyl-D-alanyl- D-alanine  (cytosol)

100. L-asparagine transport via ABC system (periplasm) (rxn08160_c0), EC 3.6.3.21
   H2O [cytosol] + ATP [cytosol] + L-Asparagine [extracellular space] => H+ [cytosol] + ADP [cytosol] + Phosphate [cytosol] + L-Asparagine [cytosol]
   Genes: MGYG000316747_15_26855_25965

101. deoxyguanosine transport in via proton symport (periplasm) (rxn08323_c0)
   H+ [extracellular space] + Deoxyguanosine [extracellular space] <=> H+ [cytosol] + Deoxyguanosine [cytosol]
   Genes: MGYG000316747_29_21434_19851

102. Mercury (Hg+2) ABC transporter (periplasm) (rxn08715_c0)
   H2O [cytosol] + ATP [cytosol] + Hg2+ [cytosol] => H+ [cytosol] + ADP [cytosol] + Phosphate [cytosol] + Hg2+ [extracellular space]
   Genes: MGYG000316747_23_13853_15721

103. K(+)-importing ATPase (rxn08762_c0), EC 3.6.3.10, 3.6.3.12, 7.2.2.d
   H2O [cytosol] + ATP [cytosol] + K+ [extracellular space] => H+ [cytosol] + ADP [cytosol] + Phosphate [cytosol] + K+ [cytosol]
   Genes: MGYG000316747_7_22494_19903

104. maltotetraose transport via ABC system (periplasm) (rxn08877_c0), EC 3.6.3.18, 7.5.2.1
   H2O [cytosol] + ATP [cytosol] + Maltotetraose [extracellular space] => H+ [cytosol] + ADP [cytosol] + Phosphate [cytosol] + Maltotetraose [cytosol]
   Genes: MGYG000316747_38_1328_186 or MGYG000316747_5_9793_10917

105. Mg2+-importing ATPase (rxn08924_c0), EC 3.6.3.2, 7.2.2.m
   H2O [cytosol] + ATP [cytosol] + Mg [extracellular space] => H+ [cytosol] + ADP [cytosol] + Phosphate [cytosol] + Mg [cytosol]
   Genes: MGYG000316747_24_21167_23314 or MGYG000316747_7_22452_19906

106. maltose transport in via proton symport (rxn09673_c0)
   Maltose [extracellular space] + H+ [extracellular space] <=> H+ [cytosol] + Maltose [cytosol]
   Genes: MGYG000316747_38_1328_177 or MGYG000316747_5_9832_10938

107. D-fructose transport in via proton symport (rxn09681_c0)
   H+ [extracellular space] + D-Fructose [extracellular space] <=> H+ [cytosol] + D-Fructose [cytosol]
   Genes: MGYG000316747_29_21434_19851

108. D-Glucitol:NAD+ 2-oxidoreductase (rxn00634_c0), EC 1.1.1.14
   NAD + Sorbitol <=> H+ + NADH + D-Fructose  (cytosol)

109. Lead (Pb+2) ABC transporter (rxn10344_c0)
   H2O [cytosol] + ATP [cytosol] + Pb [cytosol] => H+ [cytosol] + ADP [cytosol] + Phosphate [cytosol] + Pb [extracellular space]
   Genes: MGYG000316747_1_26720_28915 or MGYG000316747_23_13853_15721

110. H+/K+ gastric/non-gastric P-ATPase and ABC ATPase (rxn10558_c0)
   H2O [cytosol] + ATP [cytosol] + K+ [extracellular space] => ADP [cytosol] + Phosphate [cytosol] + H+ [extracellular space] + K+ [cytosol]
   Genes: MGYG000316747_7_22494_19903

111. Na+/K+-exchanging ATPase (rxn10578_c0)
   H2O [cytosol] + ATP [cytosol] + K+ [extracellular space] + Na+ [cytosol] => H+ [cytosol] + ADP [cytosol] + Phosphate [cytosol] + K+ [cytosol] + Na+ [extracellular space]
   Genes: MGYG000316747_7_22494_19903

112. potassium sodium antiporter (rxn10820_c0)
   K+ [cytosol] + Na+ [extracellular space] <=> K+ [extracellular space] + Na+ [cytosol]

113. L-arabinose transport via ABC system (rxn10822_c0)
   H2O [cytosol] + ATP [cytosol] + D-Arabinose [extracellular space] => H+ [cytosol] + ADP [cytosol] + Phosphate [cytosol] + D-Arabinose [cytosol]
   Genes: MGYG000316747_29_21434_19851 or MGYG000316747_38_1328_186

114. ATP phosphohydrolase (polar-amino-acid-importing) (rxn10883_c0), EC 3.6.3.21
   H2O [cytosol] + ATP [cytosol] + L-Serine [extracellular space] => H+ [cytosol] + ADP [cytosol] + Phosphate [cytosol] + L-Serine [cytosol]
   Genes: MGYG000316747_15_26855_25965

115. Phosphatidylserine syntase (n-C18:0) (rxn09210_c0), EC 2.7.8.8
   L-Serine + CDP-1,2-dioctadecanoylglycerol => 2 H+ + CMP + phosphatidylserine dioctadecanoyl  (cytosol)

116. Phosphatidylserine decarboxylase (n-C18:0) (rxn09202_c0), EC 4.1.1.65
   2 H+ + phosphatidylserine dioctadecanoyl => CO2 + phosphatidylethanolamine dioctadecanoyl  (cytosol)

117. isoheptadecanoyl-CDPdiacylglycerol-serine O-phosphatidyltransferase (rxn10226_c0), EC 2.7.8.8
   L-Serine + CDP-1,2-diisoheptadecanoylglycerol => 2 H+ + CMP + Diisoheptadecanoylphosphatidylserine  (cytosol)

118. isoheptadecanoyl-phosphatidylserine decarboxylase (rxn10232_c0), EC 4.1.1.65
   2 H+ + Diisoheptadecanoylphosphatidylserine <=> CO2 + Diisoheptadecanoylphosphatidylethanolamine  (cytosol)

119. anteisoheptadecanoyl-CDPdiacylglycerol-serine O-phosphatidyltransferase (rxn10227_c0), EC 2.7.8.8
   L-Serine + CDP-1,2-dianteisoheptadecanoylglycerol => 2 H+ + CMP + Dianteisoheptadecanoylphosphatidylserine  (cytosol)

120. anteisoheptadecanoyl-phosphatidylserine decarboxylase (rxn10233_c0), EC 4.1.1.65
   2 H+ + Dianteisoheptadecanoylphosphatidylserine <=> CO2 + Dianteisoheptadecanoylphosphatidylethanolamine  (cytosol)

121. rxn11140 (rxn11140_c0)
   H2O [cytosol] + ATP [cytosol] + Maltodextrin [extracellular space] => H+ [cytosol] + ADP [cytosol] + Phosphate [cytosol] + Maltodextrin [cytosol]
   Genes: MGYG000316747_38_1328_186

122. NADH-Ubiquinone Oxidoreductase (Na+ translocating) (rxn13753_c0)
   H+ [cytosol] + NADH [cytosol] + 2 Na+ [cytosol] + Ubiquinone-8 [cytosol] => NAD [cytosol] + 2 Na+ [extracellular space] + Ubiquinol-8 [cytosol]
   Genes: MGYG000316747_37_9172_7820

123. 4-Aminobutyrate transport via ABC system (rxn13794_c0)
   H2O [cytosol] + ATP [cytosol] + GABA [extracellular space] => H+ [cytosol] + ADP [cytosol] + Phosphate [cytosol] + GABA [cytosol]
   Genes: MGYG000316747_2_45390_44275

124. D-mannose transport via ABC system (rxn13849_c0)
   H2O [cytosol] + ATP [cytosol] + D-Mannose [extracellular space] => H+ [cytosol] + ADP [cytosol] + Phosphate [cytosol] + D-Mannose [cytosol]
   Genes: MGYG000316747_16_8952_8005 or MGYG000316747_38_1328_186

125. ATP:D-mannose 6-phosphotransferase (rxn00975_c0), EC 2.7.1.7
   ATP + D-Mannose => H+ + ADP + D-mannose-6-phosphate  (cytosol)

126. D-mannitol transport via ABC system (rxn13853_c0)
   H2O [cytosol] + ATP [cytosol] + D-Mannitol [extracellular space] => H+ [cytosol] + ADP [cytosol] + Phosphate [cytosol] + D-Mannitol [cytosol]
   Genes: MGYG000316747_38_1328_186

127. folate ABC transporter (rxn90019_c0)
   H2O [cytosol] + ATP [cytosol] + Folate [extracellular space] => H+ [cytosol] + ADP [cytosol] + Phosphate [cytosol] + Folate [cytosol]
   Genes: MGYG000316747_8_53601_54371 or MGYG000316747_8_54404_55333

128. H2Ot5 (rxn05319_c0)
   H2O [extracellular space] <=> H2O [cytosol]

129. Ammonia transport via diffusion (rxn05466_c0)
   NH3 [extracellular space] <=> NH3 [cytosol]

130. CO2 transporter via diffusion (rxn05467_c0)
   CO2 [extracellular space] <=> CO2 [cytosol]

131. O2 transport via diffusion (rxn05468_c0)
   O2 [extracellular space] <=> O2 [cytosol]

132. 5-Methylthio-D-ribose transport in/out via proton symport (rxn05481_c0)
   H+ [extracellular space] + 5-Methylthio-D-ribose [extracellular space] <=> H+ [cytosol] + 5-Methylthio-D-ribose [cytosol]